One subsystem of 1262824.0 (lanl/friendlyNets), a genome-scale metabolic model of Clostridium sp. CAG:58: 6 reactions and 7 genes.
The model file names no subsystems; reactions are grouped by the subsystem or pathway that their identifiers have in BiGG, VMH, KEGG or MetaCyc, so a group may be only a fragment of its pathway.

reaction | equation | compartment | EC | gene rule | PMID
myo-Inositol:NAD+ 2-oxidoreductase | L-Inositol + NAD <=> 2-Inosose + NADH + H+ | cytosol | 1.1.1.18 | CDC49543.1 | -
dTTP:alpha-D-glucose-1-phosphate thymidylyltransferase | Glucose-1-phosphate + TTP => PPi + dTDPglucose | cytosol | 2.7.7.24 | CDC50696.1 | -
dTDPglucose 4,6-hydro-lyase | dTDPglucose => H2O + dTDP-4-oxo-6-deoxy-D-glucose | cytosol | 4.2.1.46 | CDC50695.1 or CDC47301.1 | -
dTDP-4-dehydro-6-deoxy-D-glucose 3,5-epimerase | dTDP-4-oxo-6-deoxy-D-glucose <=> dTDP-4-oxo-L-rhamnose | cytosol | 5.1.3.13 | CDC49837.1 | -
dTDP-6-deoxy-L-mannose:NADP+ 4-oxidoreductase | dTDP-rhamnose + NADP <=> NADPH + H+ + dTDP-4-oxo-L-rhamnose | cytosol | 1.1.1.133 | CDC50694.1 | -
ATP:D-glucose 6-phosphotransferase | ATP + D-Glucose => ADP + H+ + D-glucose-6-phosphate | cytosol | 2.7.1.1, 2.7.1.2 | CDC49368.1 | -

Genes: CDC49837.1, CDC50695.1, CDC47301.1, CDC49543.1, CDC50696.1, CDC49368.1, CDC50694.1

Subsystem: Streptomycin biosynthesis